De Novo Triacylglycerol Biosynthesis TG(18:2(9Z,12Z)/22:2(13Z,16Z)/18:2(9Z,12Z)) (PW139263)

Organism: Mus musculus
Category: Metabolic
Propagated by homology from PW025191

Summary:
A triglyceride (TG, triacylglycerol, TAG, or triacylglyceride) is an ester derived from glycerol and three fatty acids. Triglycerides are the main constituents of body fat in humans and other animals, as well as vegetable fat. They are also present in the blood to enable the bidirectional transference of adipose fat and blood glucose from the liver, and are a major component of human skin oils. (Wikipedia) De novo biosynthesis of triglycerides is also known as the phosphatidic acid pathway, and it is mainly associated with the liver and adipose tissue. All membrane-localized enzymes are coloured dark green in the image. First, dihydroxyacetone phosphate (or glycerone phosphate) from glycolysis is used by the cytosolic enzyme glycerol-3-phosphate dehydrogenase [NAD(+)] to synthesize sn-glycerol 3-phosphate. Second, the mitochondrial outer membrane enzyme glycerol-3-phosphate acyltransferase esterifies an acyl-group to the sn-1 position of sn-glycerol 3-phosphate to form 1-acyl-sn-glycerol 3-phosphate (lysophosphatidic acid or LPA). The next three steps are localized to the endoplasmic reticulum membrane. The enzyme 1-acyl-sn-glycerol-3-phosphate acyltransferase converts LPA into phosphatidic acid (1,2-diacyl-sn-glycerol 3-phosphate) by esterifying an acyl-group to the sn-2 position of the glycerol backbone. Next, magnesium-dependent phosphatidate phosphatase catalyzes the conversion of phosphatidic acid into diacylglycerol. Last, the enzyme diacylglycerol O-acyltransferase synthesizes triacylglycerol from diacylglycerol and a fatty acyl-CoA.

Proteins:
Glycerol-3-phosphate dehydrogenase [NAD(+)], cytoplasmic (Gpd1, P13707); Glycerol-3-phosphate dehydrogenase [NAD(+)], cytoplasmic (Gpd1, Q5DTS5); Glycerol-3-phosphate acyltransferase; 1-acyl-sn-glycerol-3-phosphate acyltransferase

Genes in the diagram:
Gpam, Agpat1, Lpin1, Dgat1

Metabolites:
Coenzyme A; DG(18:2(9Z,12Z)/22:2(13Z,16Z)/0:0); Dihydroxyacetone phosphate; Docosadienoyl-CoA; Glycerol 3-phosphate; Hydrogen Ion; Linoleoyl-CoA; LysoPA(18:2(9Z,12Z)/0:0); NAD; NADH; PA(18:2(9Z,12Z)/22:2(13Z,16Z)); Phosphate; TG(18:2(9Z,12Z)/22:2(13Z,16Z)/18:2(9Z,12Z)); Water

Reactions among these elements:
1. Dihydroxyacetone phosphate + NADH => Glycerol 3-phosphate + NAD; catalysed by Glycerol-3-phosphate dehydrogenase [NAD(+)], cytoplasmic (Gpd1)
2. Linoleoyl-CoA + Glycerol 3-phosphate => Coenzyme A + LysoPA(18:2(9Z,12Z)/0:0); catalysed by Glycerol-3-phosphate acyltransferase (Gpam), glycerol-3-phosphate acyltransferase
3. LysoPA(18:2(9Z,12Z)/0:0) + Docosadienoyl-CoA => Coenzyme A + PA(18:2(9Z,12Z)/22:2(13Z,16Z)); catalysed by 1-Acyl-sn-glycerol-3-phosphate acyltransferase (Agpat2)
4. PA(18:2(9Z,12Z)/22:2(13Z,16Z)) + Water => DG(18:2(9Z,12Z)/22:2(13Z,16Z)/0:0) + Phosphate; catalysed by Phosphatidate phosphatase (Lpin1)
5. DG(18:2(9Z,12Z)/22:2(13Z,16Z)/0:0) + Linoleoyl-CoA => TG(18:2(9Z,12Z)/22:2(13Z,16Z)/18:2(9Z,12Z)) + Coenzyme A; catalysed by Diacylglycerol O-acyltransferase